One subsystem of KBase model GCF_000017305.1, a genome-scale metabolic model of Kineococcus radiotolerans SRS30216 = ATCC BAA-149: 28 reactions and 18 genes.
The model file names no subsystems; reactions are grouped by the subsystem or pathway that their identifiers have in BiGG, VMH, KEGG or MetaCyc, so a group may be only a fragment of its pathway.

1. Butyryl-[acyl-carrier protein]:malonyl-CoA C-acyltransferase(decarboxylating, oxoacyl- and enoyl-reducing and thioester-hydrolysing), EC 1.3.1.10
   NADPH + 2 H+ + But-2-enoyl-[acyl-carrier protein] => NADP + Butyryl-ACP  (cytosol)
   Genes: KRAD_RS17725

2. butyryl-[acyl-carrier protein]:malonyl-[acyl-carrier-protein] C-acyltransferase (decarboxylating), EC 2.3.1.179, 2.3.1.180, 2.3.1.41
   Butyryl-ACP + Malonyl-acyl-carrierprotein- => CO2 + 3-Oxohexanoyl-[acp] + ACP  (cytosol)
   Genes: KRAD_RS17265 and KRAD_RS17255

3. (3R)-3-Hydroxyhexanoyl-[acyl-carrier-protein]:NADP+ oxidoreductase, EC 1.1.1.100, 2.3.1.85, 2.3.1.86
   NADP + D-3-Hydroxyhexanoyl-[acp] <=> NADPH + 3-Oxohexanoyl-[acp]  (cytosol)
   Genes: KRAD_RS13740 and KRAD_RS18180 and KRAD_RS20530 and KRAD_RS21500 and KRAD_RS07115 and KRAD_RS20390 and KRAD_RS19530 and KRAD_RS19510 and KRAD_RS12555 and KRAD_RS13765 and KRAD_RS00895

4. [Acyl-carrier-protein] acetyltransferase
   CoA + H+ + hexadecanoyl-acp <=> Palmitoyl-CoA + ACP  (cytosol)
   Genes: KRAD_RS17270

5. Malonyl-CoA:[acyl-carrier-protein] S-malonyltransferase, EC 2.3.1.39, 2.3.1.85, 2.3.1.86
   H+ + Malonyl-CoA + ACP <=> CoA + Malonyl-acyl-carrierprotein-  (cytosol)
   Genes: KRAD_RS17270

6. hexanoyl-[acyl-carrier protein]:malonyl-[acyl-carrier-protein] C-acyltransferase (decarboxylating), EC 2.3.1.179, 2.3.1.180, 2.3.1.41
   H+ + Hexanoyl-ACP + Malonyl-acyl-carrierprotein- => CO2 + 3-oxooctanoyl-acp + ACP  (cytosol)
   Genes: KRAD_RS17265 and KRAD_RS17255

7. (3R)-3-Hydroxyoctanoyl-[acyl-carrier-protein]:NADP+ oxidoreductase, EC 1.1.1.100, 2.3.1.85, 2.3.1.86
   NADP + (R)-3-Hydroxyoctanoyl-[acyl-carrier protein] <=> NADPH + H+ + 3-oxooctanoyl-acp  (cytosol)
   Genes: KRAD_RS13740 and KRAD_RS18180 and KRAD_RS20530 and KRAD_RS21500 and KRAD_RS07115 and KRAD_RS19530 and KRAD_RS20390 and KRAD_RS19510 and KRAD_RS12555 and KRAD_RS13765 and KRAD_RS00895

8. acetyl-CoA:[acyl-carrier-protein] S-acetyltransferase, EC 2.3.1.179, 2.3.1.180, 2.3.1.38
   Acetyl-CoA + ACP <=> CoA + Acetyl-ACP  (cytosol)
   Genes: KRAD_RS17265 and KRAD_RS17255

9. Acyl-[acyl-carrier-protein]:malonyl-[acyl-carrier-protein] C-acyltransferase (decarboxylating), EC 2.3.1.179, 2.3.1.180, 2.3.1.41
   Malonyl-acyl-carrierprotein- + Acetyl-ACP => CO2 + Acetoacetyl-ACP + ACP  (cytosol)
   Genes: KRAD_RS17265 and KRAD_RS17255

10. (3R)-3-Hydroxybutanoyl-[acyl-carrier protein]:NADP+ oxidoreductase, EC 1.1.1.100, 2.3.1.85, 2.3.1.86
   NADP + (R)-3-Hydroxybutanoyl-[acyl-carrier protein] <=> NADPH + Acetoacetyl-ACP  (cytosol)
   Genes: KRAD_RS13740 and KRAD_RS18180 and KRAD_RS20530 and KRAD_RS21500 and KRAD_RS07115 and KRAD_RS19530 and KRAD_RS20390 and KRAD_RS19510 and KRAD_RS12555 and KRAD_RS13765 and KRAD_RS00895

11. fatty-acyl-ACP synthase (n-C14:0ACP), mitochondrial
   H2O + 2 NADP + CO2 + Myristoyl-ACP + ACP => 2 NADPH + 2 H+ + Dodecanoyl-ACP + Malonyl-acyl-carrierprotein-  (cytosol)

12. dodecanoyl-[acyl-carrier-protein]:malonyl-[acyl-carrier-protein] C-acyltransferase (decarboxylating), EC 2.3.1.179, 2.3.1.180, 2.3.1.41
   Dodecanoyl-ACP + Malonyl-acyl-carrierprotein- => CO2 + 3-oxotetradecanoyl-acp + ACP  (cytosol)
   Genes: KRAD_RS17265 and KRAD_RS17255

13. (3R)-3-Hydroxytetradecanoyl-[acyl-carrier-protein]:NADP+ oxidoreductase, EC 1.1.1.100, 2.3.1.85, 2.3.1.86
   NADP + HMA <=> NADPH + 3-oxotetradecanoyl-acp  (cytosol)
   Genes: KRAD_RS13740 and KRAD_RS18180 and KRAD_RS20530 and KRAD_RS21500 and KRAD_RS07115 and KRAD_RS20390 and KRAD_RS19530 and KRAD_RS19510 and KRAD_RS12555 and KRAD_RS13765 and KRAD_RS00895

14. Decanoyl-[acyl-carrier protein]:malonyl-[acyl-carrier-protein] C-acyltransferase (decarboxylating), EC 2.3.1.179, 2.3.1.180, 2.3.1.41
   Decanoyl-ACP + Malonyl-acyl-carrierprotein- => CO2 + 3-oxododecanoyl-acp + ACP  (cytosol)
   Genes: KRAD_RS17265 and KRAD_RS17255

15. (3R)-3-Hydroxydodecanoyl-[acyl-carrier-protein]:NADP+ oxidoreductase, EC 1.1.1.100, 2.3.1.85, 2.3.1.86
   NADP + D-3-Hydroxydodecanoyl-[acp] <=> NADPH + 3-oxododecanoyl-acp  (cytosol)
   Genes: KRAD_RS13740 and KRAD_RS18180 and KRAD_RS07115 and KRAD_RS20530 and KRAD_RS21500 and KRAD_RS20390 and KRAD_RS19530 and KRAD_RS19510 and KRAD_RS12555 and KRAD_RS13765 and KRAD_RS00895

16. Tetradecanoyl-[acyl-carrier protein]:malonyl-[acyl-carrier-protein] C-acyltransferase (decarboxylating), EC 2.3.1.179, 2.3.1.180, 2.3.1.41
   Myristoyl-ACP + Malonyl-acyl-carrierprotein- => CO2 + 3-oxohexadecanoyl-acp + ACP  (cytosol)
   Genes: KRAD_RS17265 and KRAD_RS17255

17. (3R)-3-Hydroxypalmitoyl-[acyl-carrier-protein]:NADP+ oxidoreductase, EC 1.1.1.100, 2.3.1.85, 2.3.1.86
   NADP + R-3-hydroxypalmitoyl-acyl-carrierprotein- <=> NADPH + 3-oxohexadecanoyl-acp  (cytosol)
   Genes: KRAD_RS13740 and KRAD_RS18180 and KRAD_RS20530 and KRAD_RS21500 and KRAD_RS07115 and KRAD_RS20390 and KRAD_RS19530 and KRAD_RS19510 and KRAD_RS12555 and KRAD_RS13765 and KRAD_RS00895

18. Octanoyl-[acyl-carrier protein]:malonyl-[acyl-carrier-protein] C-acyltransferase (decarboxylating), EC 2.3.1.179, 2.3.1.180, 2.3.1.41
   Octanoyl-ACP + Malonyl-acyl-carrierprotein- => CO2 + 3-oxodecanoyl-acp + ACP  (cytosol)
   Genes: KRAD_RS17265 and KRAD_RS17255

19. (3R)-3-Hydroxydecanoyl-[acyl-carrier-protein]:NADP+ oxidoreductase, EC 1.1.1.100, 2.3.1.85, 2.3.1.86
   NADP + (R)-3-Hydroxydecanoyl-[acyl-carrier protein] <=> NADPH + H+ + 3-oxodecanoyl-acp  (cytosol)
   Genes: KRAD_RS13740 and KRAD_RS18180 and KRAD_RS07115 and KRAD_RS21500 and KRAD_RS20530 and KRAD_RS20390 and KRAD_RS19530 and KRAD_RS19510 and KRAD_RS12555 and KRAD_RS13765 and KRAD_RS00895

20. biotin-carboxyl-carrier-protein:carbon-dioxide ligase (ADP-forming), EC 6.3.4.14
   ATP + H2CO3 + Holo-[carboxylase] <=> ADP + Phosphate + H+ + Carboxybiotin-carboxyl-carrier protein  (cytosol)
   Genes: KRAD_RS14335

21. Tetradecanoyl-[acyl-carrier protein]:malonyl-CoA C-acyltransferase(decarboxylating, oxoacyl- and enoyl-reducing and thioester-hydrolysing), EC 1.3.1.10, 2.3.1.85
   NADPH + 2 H+ + (2E)-Tetradecenoyl-[acp] => NADP + Myristoyl-ACP  (cytosol)
   Genes: KRAD_RS17725

22. Decanoyl-[acyl-carrier protein]:malonyl-CoA C-acyltransferase(decarboxylating, oxoacyl- and enoyl-reducing and thioester-hydrolysing), EC 1.3.1.10, 2.3.1.85
   NADPH + 2 H+ + (2E)-Decenoyl-[acp] => NADP + Decanoyl-ACP  (cytosol)
   Genes: KRAD_RS17725

23. fatty-acid--CoA ligase (hexadecenoate), peroxisomal
   ATP + CoA + hexadecenoate => PPi + AMP + Hexadecenoyl-CoA  (cytosol)
   Genes: KRAD_RS16425 and KRAD_RS17790

24. Hexanoyl-[acyl-carrier protein]:oxoacyl- and enoyl-reducing and thioester-hydrolysing), EC 1.3.1.10, 1.3.1.39, 2.3.1.85
   NADPH + H+ + (2E)-Hexenoyl-[acp] => NADP + Hexanoyl-ACP  (cytosol)
   Genes: KRAD_RS17725

25. Palmitate:CoA ligase (AMP-forming), EC 6.2.1.3
   ATP + CoA + Palmitate => PPi + AMP + H+ + Palmitoyl-CoA  (cytosol)
   Genes: KRAD_RS16425 and KRAD_RS17790

26. Hexadecanoyl-[acyl-carrier protein:malonyl-CoA C-acyltransferase(decarboxylating, oxoacyl- and enoyl-reducing and thioester-hydrolysing), EC 1.3.1.10, 2.3.1.85
   NADPH + H+ + (2E)-Hexadecenoyl-[acp] => NADP + hexadecanoyl-acp  (cytosol)
   Genes: KRAD_RS17725

27. Dodecanoyl-[acyl-carrier protein]: malonyl-CoA C-acyltransferase(decarboxylating, oxoacyl- and enoyl-reducing and thioester-hydrolysing), EC 1.3.1.10, 1.3.1.39, 2.3.1.85
   NADPH + 2 H+ + (2E)-Dodecenoyl-[acp] => NADP + Dodecanoyl-ACP  (cytosol)
   Genes: KRAD_RS17725

28. Octanoyl-[acyl-carrier protein]:malonyl-CoA C-acyltransferase(decarboxylating, oxoacyl- and enoyl-reducing and thioester-hydrolysing), EC 1.3.1.10, 1.3.1.39, 2.3.1.85
   NADPH + H+ + (2E)-Octenoyl-[acp] => NADP + Octanoyl-ACP  (cytosol)
   Genes: KRAD_RS17725

Subsystem: Fatty acid biosynthesis